filtered-Reactions.tbl (DriesClose/Validation-PaRMMoSaHN): BIFIDOSHUNT2
Organism: an organism or community that the file does not name
22 reactions and 10 genes.

- ATP + Acetate <-> ADP + Acetylphosphate in the cytosol. ATP:acetate phosphotransferase (EC 2.7.2.1), encoded by BPNJPA_08635. KEGG R00315; MetaNetX MNXR95269.
- 2-Phospho-D-glycerate <-> H2O + Phosphoenolpyruvate in the cytosol. 2-phospho-D-glycerate hydro-lyase (phosphoenolpyruvate-forming) (EC 4.2.1.11), encoded by BPNJPA_06610 or BPNJPA_13120. KEGG R00658; MetaNetX MNXR97932.
- H+ + ADP + Phosphoenolpyruvate -> Pyruvate + ATP in the cytosol. ATP:pyruvate 2-O-phosphotransferase (EC 2.7.1.40), encoded by BPNJPA_08920. KEGG R00200; MetaNetX MNXR103371.
- NAD + L-Lactate <-> Pyruvate + H+ + NADH in the cytosol. (S)-Lactate:NAD+ oxidoreductase (EC 1.1.1.27), encoded by BPNJPA_02270. KEGG R00703; MetaNetX MNXR101040.
- H+ + Phosphoenolpyruvate + GDP -> Pyruvate + GTP in the cytosol. GTP:pyruvate 2-O-phosphotransferase (EC 2.7.1.40), encoded by BPNJPA_08920. KEGG R00430; MetaNetX MNXR100460.
- H+ + Phosphoenolpyruvate + CDP -> Pyruvate + CTP in the cytosol. CTP:pyruvate 2-O-phosphotransferase (EC 2.7.1.40), encoded by BPNJPA_08920. KEGG R00572; MetaNetX MNXR103373.
- H+ + UDP + Phosphoenolpyruvate -> Pyruvate + UTP in the cytosol. UTP:pyruvate 2-O-phosphotransferase (EC 2.7.1.40), encoded by BPNJPA_08920. KEGG R00659; MetaNetX MNXR103372.
- H+ + Phosphoenolpyruvate + IDP -> Pyruvate + ITP in the cytosol. ITP:pyruvate 2-O-phosphotransferase (EC 2.7.1.40), encoded by BPNJPA_08920. KEGG R00724; MetaNetX MNXR103374.
- H+ + Phosphoenolpyruvate + dADP -> Pyruvate + dATP in the cytosol. dATP:pyruvate 2-O-phosphotransferase (EC 2.7.1.40), encoded by BPNJPA_08920. KEGG R01138; MetaNetX MNXR97145.
- H+ + Phosphoenolpyruvate + dGDP -> Pyruvate + dGTP in the cytosol. dGTP:pyruvate 2-O-phosphotransferase (EC 2.7.1.40), encoded by BPNJPA_08920. KEGG R01858; MetaNetX MNXR95613.
- H+ + Phosphoenolpyruvate + NDP -> Pyruvate + NTP in the cytosol. NTP:pyruvate O2-phosphotransferase (EC 2.7.1.40), encoded by BPNJPA_08920. KEGG R02320; MetaNetX MNXR107441.
- D-glucose-6-phosphate <-> D-fructose-6-phosphate in the cytosol. D-glucose-6-phosphate aldose-ketose-isomerase (EC 5.3.1.9), encoded by BPNJPA_03435. KEGG R00771; MetaNetX MNXR106678.
- Glyceraldehyde3-phosphate + Sedoheptulose7-phosphate <-> D-fructose-6-phosphate + D-Erythrose4-phosphate in the cytosol. sedoheptulose-7-phosphate:D-glyceraldehyde-3-phosphate glyceronetransferase (EC 2.2.1.2), encoded by BPNJPA_02885. KEGG R08575; MetaNetX MNXR112107.
- beta-D-Glucose 6-phosphate <-> D-fructose-6-phosphate in the cytosol. beta-D-Glucose 6-phosphate ketol-isomerase (EC 5.3.1.9), encoded by BPNJPA_03435.
- Phosphate + NAD + Glyceraldehyde3-phosphate <-> H+ + NADH + 1,3-Bisphospho-D-glycerate in the cytosol. D-Glyceraldehyde-3-phosphate:NAD+ oxidoreductase(phosphorylating) (EC 1.2.1.12), encoded by BPNJPA_06115. KEGG R01061; MetaNetX MNXR100040.
- ATP + 3-Phosphoglycerate <-> ADP + 1,3-Bisphospho-D-glycerate in the cytosol. ATP:3-phospho-D-glycerate 1-phosphotransferase (EC 2.7.2.3), encoded by BPNJPA_06120. KEGG R01512; MetaNetX MNXR102538.
- D-Ribulose5-phosphate <-> D-Xylulose5-phosphate in the cytosol. D-Ribulose-5-phosphate 3-epimerase (EC 5.1.3.1), encoded by BPNJPA_04385. KEGG R01529; MetaNetX MNXR104083.
- D-glucose-6-phosphate <-> beta-D-Glucose 6-phosphate in the cytosol. alpha-D-Glucose 6-phosphate ketol-isomerase (EC 5.3.1.9), encoded by BPNJPA_03435.
- NAD + 3-Mercaptolactate <-> H+ + NADH + Mercaptopyruvate in the cytosol. 3-Mercaptolactate:NAD+ oxidoreductase (EC 1.1.1.27), encoded by BPNJPA_02270. KEGG R03104; MetaNetX MNXR107949.
- 3-Phospho-D-erythronate <-> H2O + Phosphoenol-4-deoxy-3-tetrulosonate in the cytosol. 3-Phospho-D-erythronate hydro-lyase (EC 4.2.1.11), encoded by BPNJPA_06610 or BPNJPA_13120. KEGG R04206; MetaNetX MNXR108733.
- 6-O-phosphonato-alpha-D-glucopyranose <-> 6-O-phosphonato-beta-D-fructofuranose in the cytosol. alpha-D-Glucose 6-phosphate ketol-isomerase (EC 5.3.1.9), encoded by BPNJPA_03435.
- L-ribulose-5-phosphate <-> L-Xylulose 5-phosphate in the cytosol. Ribulose Phosphate 3 Epimerase (EC 5.1.3.1), encoded by BPNJPA_04385.

Genes: BPNJPA_08920, BPNJPA_08635, BPNJPA_06610, BPNJPA_13120, BPNJPA_02270, BPNJPA_03435, BPNJPA_06115, BPNJPA_06120, BPNJPA_04385, BPNJPA_02885